Cell Envelope Biosynthesis, Cellulose Metabolism in an organism or community that the file does not name
Subsystem of GCF_022693525.1 (pascalaldo/bigg_models_data), a genome-scale metabolic model of an organism or community that the file does not name. It holds 3 reactions.
The model file names no subsystems; reactions are grouped by the subsystem or pathway that their identifiers have in BiGG, VMH, KEGG or MetaCyc, so a group may be only a fragment of its pathway.

reaction | equation | compartment | EC | gene rule | PMID
Cellulose synthase  UDP forming | H2O [cytosol] + 4 UDPglucose [cytosol] -> Cellulose (n=4 repeating units) [periplasm] + 4 H+ [cytosol] + 4 UDP [cytosol] | several | - | - | -
Endo 1 4 D glucanase cellolose | Cellulose (n=4 repeating units) + H2O -> 2 Cellobiose | periplasm | - | - | -
Beta glucosidase  periplasmic | Cellobiose + H2O -> 2 D-Glucose | periplasm | - | - | -